One subsystem of 2702.174 (emmamglass/bacterialvaginosis_interactions), a genome-scale metabolic model of Gardnerella vaginalis: 3 reactions and 5 genes.
The model file names no subsystems; reactions are grouped by the subsystem or pathway that their identifiers have in BiGG, VMH, KEGG or MetaCyc, so a group may be only a fragment of its pathway.
The model names genes by KEGG entries, such as mdv:C5Q96_04625. These are probably homologs, not this organism's own genes.

1. reduced ferredoxin:dinitrogen oxidoreductase (ATP-hydrolysing), EC 1.18.6.1
   N2 + 8 Reducedferredoxin + 16 H2O + 16 ATP <-> 8 Oxidizedferredoxin + H2 + 16 ADP + 16 Phosphate + 2 NH3 + 6 H+  (cytosol)
   Genes: mdv:C5Q96_04625

2. ammonium-hydroxide:NADP+ oxidoreductase, EC 1.7.1.4
   Nitrite + 3 NADH + 4 H+ -> NH4OH + H2O + 3 NAD  (cytosol)
   Genes: mah:MEALZ_2286

3. ATP:carbamate phosphotransferase, EC 2.7.2.2
   Carbamate + ATP <-> ADP + Carbamoylphosphate  (cytosol)
   Genes: gva:HMPREF0424_0918 or haxi:HAALTHF_04080n or gva:HMPREF0424_0917

Subsystem: Nitrogen metabolism